. (ModelSEED/MicrobiomeNotebooks): Nitrogen metabolism
Organism: Bilophila wadsworthia ATCC 49260
3 reactions and 2 genes.
The model file names no subsystems; reactions are grouped by the subsystem or pathway that their identifiers have in BiGG, VMH, KEGG or MetaCyc, so a group may be only a fragment of its pathway.

1. carbonate hydro-lyase (carbon-dioxide-forming) (rxn00102_c0), EC 4.2.1.1
   H+ + H2CO3 <=> H2O + CO2  (cytosol)
   Genes: MLHPCA_08050 or MLHPCA_08050

2. ammonia:NAD+ oxidoreductase (rxn00109_c0), EC 1.7.1.10, 1.7.99.1
   H2O + NAD + NH3 <=> NADH + 2 H+ + Hydroxylamine  (cytosol)
   Genes: MLHPCA_08680

3. carbamate hydro-lyase (rxn05064_c0), EC 3.5.1.110, 4.2.1.104
   2 H+ + Carbamate => CO2 + NH3  (cytosol)

Genes: MLHPCA_08050, MLHPCA_08680